AGORA2 Bacteroides sp 20 3: Biotin metabolism
Organism: Bacteroides sp 20 3
16 reactions and 9 genes.

reaction | equation | compartment | EC | gene rule | PMID
AOXSr: 8-amino-7-oxononanoate synthase | L-alanine + H+ + Pimeloyl-CoA <-> 8-Amino-7-oxononanoate + CO2 + CoA | cytosol | 2.3.1.47 | - | -
AMAOTr: adenosylmethionine-8-amino-7-oxononanoate transaminase | 8-Amino-7-oxononanoate + S-Adenosyl-L-methionine <-> S-Adenosyl-4-methylthio-2-oxobutanoate + 7,8-Diaminononanoate | cytosol | 2.6.1.62 | 469591.4.1858.peg | -
DBTS: dethiobiotin synthase | ATP + CO2 + 7,8-Diaminononanoate -> ADP + Dethiobiotin + 3 H+ + phosphate | cytosol | 6.3.3.3 | 469591.4.1862.peg | -
BTS4: Biotin synthase | S-Adenosyl-L-methionine + Dethiobiotin + Sulfur -> Biotin + 5-Deoxyadenosine + H+ + L-methionine | cytosol | 2.8.1.6 | 469591.4.1857.peg | -
BACCLi: biotin-[acetyl-CoA-carboxylase] ligase, irreversible | Biotinyl-5-AMP + Diphosphate -> ATP + Biotin + H+ | cytosol | 6.2.1.11, 6.3.4.9, 6.3.4.10, 6.3.4.11, 6.3.4.15 | 469591.4.peg.3379 | -
BTNCLi: biotin-carboxyl-carrier-protein:carbon-dioxide ligase (ADP-forming) | Holocarboxylase (biotin covalent bound to Lys residue of apoC) + ATP + Bicarbonate -> ADP + Carboxybiotin-carboxyl-carrier protein + H+ + phosphate | cytosol | - | (469591.4.peg.1443 and 469591.4.peg.1444 and 469591.4.peg.3379) or (469591.4.peg.3379 and 469591.4.peg.442 and 469591.4.peg.443) | -
MALCOAMT: Malonyl-CoA methyltransferase BioC | S-Adenosyl-L-methionine + Malonyl-CoA -> S-Adenosyl-L-homocysteine + Malonyl-CoA methyl ester | cytosol | 2.1.1.197 | - | -
MALCOACD: Malonyl-CoA condensation catalyzed by FabH | H+ + Malonyl-[acyl-carrier protein] + Malonyl-CoA methyl ester -> 3-ketoglutaryl-ACP methyl ester + CO2 + CoA | cytosol | - | - | -
3OAACPR1: 3-ketoacyl-ACP-reductase (FabG) | 3-ketoglutaryl-ACP methyl ester + H+ + NADPH -> 3-hydroxyglutaryl-ACP methyl ester + NADP+ | cytosol | - | - | -
3HACPR1: 3-hydroxyacyl-ACP-dehydratase (FabZ) | 3-hydroxyglutaryl-ACP methyl ester -> Enoylglutaryl-ACP methyl ester + H2O | cytosol | - | - | -
EACPR1: Enoyl-ACP-reductase (FabI) | Enoylglutaryl-ACP methyl ester + H+ + NADPH -> Glutaryl-ACP methyl ester + NADP+ | cytosol | - | - | -
GACPCD: Glutaryl-ACP condensation catalyzed by FabB or FabF | Glutaryl-ACP methyl ester + H+ + Malonyl-[acyl-carrier protein] -> 3-ketopimeloyl-ACP methyl ester + acyl carrier protein + CO2 | cytosol | - | - | -
3OAACPR2: 3-ketoacyl-ACP-reductase (FabG) | 3-ketopimeloyl-ACP methyl ester + H+ + NADPH -> 3-hydroxypimeloyl-ACP methyl ester + NADP+ | cytosol | - | - | -
3HACPR2: 3-hydroxyacyl-ACP-dehydratase (FabZ) | 3-hydroxypimeloyl-ACP methyl ester -> Enoylpimeloyl-ACP methyl ester + H2O | cytosol | - | - | -
EACPR2: Enoyl-ACP-reductase (FabI) | Enoylpimeloyl-ACP methyl ester + H+ + NADPH -> NADP+ + Pimeloyl-ACP methyl ester | cytosol | - | - | -
PMACPME: Cleavage of ester from pimeloyl-ACP methyl ester (BioH) | H2O + Pimeloyl-ACP methyl ester -> H+ + methanol + Pimeloyl-ACP | cytosol | 3.1.1.85 | 469591.4.1860_8.peg | -